One subsystem of Model Exported from COBRA Toolbox (emilpaulitz/PCM), a genome-scale metabolic model of Arabidopsis thaliana: 3 reactions and 1 gene.

- NADP+ + 5,6-Dihydrouracil ⇌ NADPH + H+, proton + Uracil in the chloroplast. 5,6-Dihydrouracil:NADP+ oxidoreductase (EC 1.3.1.2), encoded by PYD1. Rhea 18093, 18094; KEGG R00978; MetaNetX MNXR198955.
- H2O, water + H+, proton + 3-Ureidopropionate → CO2, carbon dioxide + Ammonia + beta-Alanine in the chloroplast. 3-ureidopropanoate amidohydrolase (EC 3.5.1.6), encoded by unknown gene. Rhea 11184, 11185; KEGG R00905; MetaNetX MNXR96347. Evidence and GPR from Uniprot or BRENDA
- H2O, water + 5,6-Dihydrouracil ⇌ 3-Ureidopropionate in the chloroplast. 5,6-dihydrouracil amidohydrolase (EC 3.5.2.2), encoded by unknown gene. Rhea 16121, 16122; KEGG R02269; MetaNetX MNXR97432. Evidence and GPR from Uniprot or BRENDA

Subsystem: MetaCyc:uracil degradation I (reductive)